P3_C11 (Mvgnu/glyclact): Pentose and glucuronate interconversions
Organism: an organism or community that the file does not name
6 reactions and 4 genes.
The model file names no subsystems; reactions are grouped by the subsystem or pathway that their identifiers have in BiGG, VMH, KEGG or MetaCyc, so a group may be only a fragment of its pathway.

reaction | equation | compartment | EC | gene rule | PMID
ABTpp2: D-arabinitol transport in via proton symporter | D-Arabitol [extracellular space] + H+ [extracellular space] → D-Arabitol [cytosol] + H+ [cytosol] | several | - | FEBAMMCA_00418 | -
ABTDG: D-arabitol dehydrogenase | D-Arabitol + Nicotinamide adenine dinucleotide ⇌ H+ + Nicotinamide adenine dinucleotide - reduced + D-Xylulose | cytosol | 1.1.1.11 | - | -
ARABR: Arabinose reductase | L-Arabinose + H+ + Nicotinamide adenine dinucleotide phosphate - reduced → L Arabinitol + Nicotinamide adenine dinucleotide phosphate | cytosol | 1.1.1.2, 1.1.1.21 | FEBAMMCA_01335 | -
Rbtt2: Ribitol transport in via proton symporter | H+ [extracellular space] + Ribitol [extracellular space] → H+ [cytosol] + Ribitol [cytosol] | several | - | FEBAMMCA_00418 | -
RBTDG: Ribitol dehydrogenase | Nicotinamide adenine dinucleotide + Ribitol ⇌ H+ + Nicotinamide adenine dinucleotide - reduced + D-Ribulose | cytosol | 1.1.1.56 | FEBAMMCA_02767 | -
RBK_Dr: D-ribulokinase (D-ribulose) | ATP + D-Ribulose → ADP + H+ + D-Ribulose 5-phosphate | cytosol | 2.7.1.16, 2.7.1.47 | FEBAMMCA_00832 | -